Drug metabolism - cytochrome P450 in Ruthenibacterium lactatiformans
Subsystem of 1550024.413 (emmamglass/ProbioticsAndWomensHealth), a genome-scale metabolic model of Ruthenibacterium lactatiformans. It holds 3 reactions and 3 genes.
The model file names no subsystems; reactions are grouped by the subsystem or pathway that their identifiers have in BiGG, VMH, KEGG or MetaCyc, so a group may be only a fragment of its pathway.
Gene identifiers with a prefix, such as bpy:Bphyt_4061, appear to be sequence matches in KEGG and can belong to other species.

1. 2-phenyl-1,3-propanediol monocarbamate:NAD+ oxidoreductase (rxn11834_c), EC 1.1.1.1
   2-Phenyl-1,3-propanediol monocarbamate + NAD <=> 3-Carbamoyl-2-phenylpropionaldehyde + NADH + H+  (cytosol)
   Genes: bpy:Bphyt_4061 or bfr:BF1290 or lsa:LCA_0258

2. 4-hydroxy-5-phenyltetrahydro-1,3-oxazin-2-one:NAD+ oxidoreductase (rxn11838_c), EC 1.1.1.1
   4-Hydroxy-5-phenyltetrahydro-1,3-oxazin-2-one + NAD => 5-Phenyl-1,3-oxazinane-2,4-dione + NADH + H+  (cytosol)
   Genes: bpy:Bphyt_4061 or bfr:BF1290 or lsa:LCA_0258

3. alcophosphamide:NAD+ oxidoreductase (rxn11809_c), EC 1.1.1.1
   Aldophosphamide + NADH + H+ <=> Alcophosphamide + NAD  (cytosol)
   Genes: bpy:Bphyt_4061 or bfr:BF1290 or lsa:LCA_0258